Fructose and mannose metabolism in Latilactobacillus sakei
Subsystem of Latilactobacillus_sakei_ELA214064__testmultiplegenomes_RAST_fbamodel_SEED_model (TheMEMOLab/SalmonMicrobialGenomeAtlas_SMGA), a genome-scale metabolic model of Latilactobacillus sakei. It holds 4 reactions and 4 genes.
The model file names no subsystems; reactions are grouped by the subsystem or pathway that their identifiers have in BiGG, VMH, KEGG or MetaCyc, so a group may be only a fragment of its pathway.

1. D-Fructose 1-phosphate D-glyceraldehyde-3-phosphate-lyase, EC 4.1.2.13
   D-fructose-1-phosphate <-> Glycerone-phosphate + D-Glyceraldehyde  (cytosol_0)
   Genes: Latilactobacillus_sakei_ELA214064__testmultiplegenomes.RAST.CDS.87

2. Protein-N(pai)-phosphohistidine:sugar N(pai)-phosphotransferase, EC 2.7.1.69
   L-Sorbose + Protein N-pros-phosphohistidine <-> L-Sorbose 1P + Protein histidine  (cytosol_0)
   Genes: Latilactobacillus_sakei_ELA214064__testmultiplegenomes.RAST.CDS.2005

3. ATP:D-fructose-1-phosphate 6-phosphotransferase, EC 2.7.1.56
   ATP + D-fructose-1-phosphate -> ADP + H+ + D-fructose-1,6-bisphosphate  (cytosol_0)
   Genes: Latilactobacillus_sakei_ELA214064__testmultiplegenomes.RAST.CDS.563

4. D-Mannose 6-phosphate 1,6-phosphomutase, EC 5.4.2.8
   D-mannose-6-phosphate <-> D-Mannose1-phosphate  (cytosol_0)
   Genes: Latilactobacillus_sakei_ELA214064__testmultiplegenomes.RAST.CDS.1619